Arachidonic acid metabolism in Mycobacterium intracellulare (strain ATCC 13950 / DSM 43223 / JCM 6384 / NCTC 13025 / 3600)
Subsystem of Path2Models BMID000000142432, a genome-scale metabolic model of Mycobacterium intracellulare (strain ATCC 13950 / DSM 43223 / JCM 6384 / NCTC 13025 / 3600). It holds 3 reactions and 2 genes.
The model assigns no subsystems; reactions are grouped by the KEGG pathway of their KEGG reaction, so a group may be only a fragment of its pathway. Arrows are two-way because the pipeline did not curate directions.

reaction | equation | compartment | EC | gene rule | PMID
MNXR17089_i: Glutathione: 15-HPETE oxidoreductase | 15(S)-HPETE(1-) + 2 glutathione <-> glutathione disulfide(2-) + H2O + 15(S)-HETE(1-) | intracellular | 1.11.1.9 | OCU_RS44260 [OCU_39670] | -
MNXR60350_i: Glutathione: 5-HPETE oxidoreductase | 2 glutathione + 5(S)-HPTE <-> glutathione disulfide(2-) + H2O + 5-hydroxy-6E,8Z,11Z,14Z-icosatetraenoate | intracellular | 1.11.1.9 | OCU_RS44260 [OCU_39670] | -
MNXR59551_i: (5-Glutamyl)-peptide:amino-acid 5-glutamyltransferase | H(+) + an L-amino acid + leukotriene C4 <-> 5-L-glutamyl amino acid + leukotriene D4 | intracellular | 2.3.2.2 | OCU_RS28025 [OCU_06160] | -